39777.9 (emmamglass/PATHGENN): Galactose metabolism
Organism: Veillonella atypica
6 reactions and 3 genes.
The model file names no subsystems; reactions are grouped by the subsystem or pathway that their identifiers have in BiGG, VMH, KEGG or MetaCyc, so a group may be only a fragment of its pathway.
The model names genes by KEGG entries, such as vat:B7L28_05290. These are probably homologs, not this organism's own genes.

- D-Tagatose 6-phosphate + CTP <=> CDP + D-Tagatose 1,6-biphosphate + H+ in the cytosol. CTP:D-Tagatose 6-phosphate 1-phosphotransferase (EC 2.7.1.11), encoded by vat:B7L28_05290.
- ITP + D-Tagatose 6-phosphate <=> IDP + H+ + D-Tagatose 1,6-biphosphate in the cytosol. ITP:D-Tagatose 6-phosphate 1-phosphotransferase (EC 2.7.1.11), encoded by vat:B7L28_05290.
- UTP + D-Tagatose 6-phosphate <=> UDP + H+ + D-Tagatose 1,6-biphosphate in the cytosol. UTP:D-Tagatose 6-phosphate 1-phosphotransferase (EC 2.7.1.11), encoded by vat:B7L28_05290.
- ATP + D-Tagatose 6-phosphate <=> ADP + H+ + D-Tagatose 1,6-biphosphate in the cytosol. ATP:D-tagatose-6-phosphate 1-phosphotransferase (EC 2.7.1.11, 2.7.1.144, 2.7.1.56), encoded by vat:B7L28_05290.
- UDP-glucose <=> UDP-galactose in the cytosol. 4-epimerase (EC 5.1.3.2), encoded by vat:B7L28_03155.
- D-Galactose 1-phosphate + UDP-glucose <=> UDP-galactose + Glucose-1-phosphate in the cytosol. UDPglucose:alpha-D-galactose-1-phosphate uridylyltransferase (EC 2.7.7.12), encoded by dti:Desti_3523.